One subsystem of KEGG-2 (Salb-GEM), a genome-scale metabolic model of Streptomyces albus J1074: 17 reactions and 19 genes.

- NAD+ + (S)-Malate <=> NADH + CO2 + Pyruvate + H+ in the system. (S)-malate:NAD+ oxidoreductase (decarboxylating) (EC 1.1.1.38, 1.1.1.39), encoded by WP_003950805.1 or WP_003950506.1. Included by getKEGGModelFromOrganism (using HMMs)
- ATP + Orthophosphate + Pyruvate <=> Diphosphate + AMP + Phosphoenolpyruvate in the system. ATP:pyruvate,phosphate phosphotransferase (EC 2.7.9.1), encoded by WP_003947924.1. Included by getKEGGModelFromOrganism (using HMMs)
- Orthophosphate + Oxaloacetate <=> H2O + CO2 + Phosphoenolpyruvate in the system. phosphate:oxaloacetate carboxy-lyase (adding phosphate;phosphoenolpyruvate-forming); (EC 4.1.1.31), encoded by WP_050777441.1. Included by getKEGGModelFromOrganism (using HMMs)
- 2-Oxoglutarate + L-Alanine <=> Pyruvate + L-Glutamate in the system. L-Alanine:2-oxoglutarate aminotransferase (EC 2.6.1.2), encoded by WP_003948307.1 or WP_003949840.1. Included by getKEGGModelFromOrganism (using HMMs)
- 2-Oxoglutarate + L-Aspartate <=> L-Glutamate + Oxaloacetate in the system. L-Aspartate:2-oxoglutarate aminotransferase (EC 2.6.1.1), encoded by WP_003948665.1. Included by getKEGGModelFromOrganism (using HMMs)
- NAD+ + (S)-Malate <=> NADH + Oxaloacetate + H+ in the system. (S)-malate:NAD+ oxidoreductase (EC 1.1.1.37, 1.1.1.299), encoded by WP_003948493.1. Included by getKEGGModelFromOrganism (using HMMs)
- H2O + D-Fructose 1,6-bisphosphate <=> Orthophosphate + D-Fructose 6-phosphate in the system. D-Fructose-1,6-bisphosphate 1-phosphohydrolase (EC 3.1.3.11), encoded by WP_003948237.1. Included by getKEGGModelFromOrganism (using HMMs)
- Orthophosphate + D-Fructose 6-phosphate <=> H2O + Acetyl phosphate + D-Erythrose 4-phosphate in the system. D-fructose-6-phosphate D-erythrose-4-phosphate-lyase (adding phosphate; acetyl-phosphate-forming) (EC 4.1.2.22), encoded by WP_003951516.1. Included by getKEGGModelFromOrganism (using HMMs)
- Orthophosphate + D-Xylulose 5-phosphate <=> H2O + D-Glyceraldehyde 3-phosphate + Acetyl phosphate in the system. D-xylulose 5-phosphate D-glyceraldehyde-3-phosphate-lyase (adding phosphate; acetyl-phosphate-forming) (EC 4.1.2.9), encoded by WP_003951516.1. Included by getKEGGModelFromOrganism (using HMMs)
- D-Glyceraldehyde 3-phosphate <=> Glycerone phosphate in the system. D-glyceraldehyde-3-phosphate aldose-ketose-isomerase (EC 5.3.1.1), encoded by WP_008406066.1. Included by getKEGGModelFromOrganism (using HMMs)
- D-Fructose 1,6-bisphosphate <=> Glycerone phosphate + D-Glyceraldehyde 3-phosphate in the system. D-fructose-1,6-bisphosphate D-glyceraldehyde-3-phosphate-lyase (glycerone-phosphate-forming) (EC 4.1.2.13), encoded by WP_003949177.1 or WP_003949939.1. Included by getKEGGModelFromOrganism (using HMMs)
- Sedoheptulose 1,7-bisphosphate <=> Glycerone phosphate + D-Erythrose 4-phosphate in the system. sedoheptulose 1,7-bisphosphate D-glyceraldehyde-3-phosphate-lyase (EC 4.1.2.13), encoded by WP_003949177.1 or WP_003949939.1. Included by getKEGGModelFromOrganism (using HMMs)
- D-Fructose 6-phosphate + D-Glyceraldehyde 3-phosphate <=> D-Xylulose 5-phosphate + D-Erythrose 4-phosphate in the system. D-Fructose 6-phosphate:D-glyceraldehyde-3-phosphate glycolaldehyde transferase (EC 2.2.1.1), encoded by WP_003947452.1. Included by getKEGGModelFromOrganism (using HMMs)
- D-Ribulose 5-phosphate <=> D-Xylulose 5-phosphate in the system. D-Ribulose-5-phosphate 3-epimerase (EC 5.1.3.1), encoded by WP_003947007.1. Included by getKEGGModelFromOrganism (using HMMs)
- D-Glyceraldehyde 3-phosphate + Sedoheptulose 7-phosphate <=> D-Ribose 5-phosphate + D-Xylulose 5-phosphate in the system. sedoheptulose-7-phosphate:D-glyceraldehyde-3-phosphate glycolaldehyde transferase (EC 2.2.1.1), encoded by WP_003947452.1. Included by getKEGGModelFromOrganism (using HMMs)
- NAD+ + Orthophosphate + D-Glyceraldehyde 3-phosphate <=> NADH + H+ + 3-Phospho-D-glyceroyl phosphate in the system. D-glyceraldehyde-3-phosphate:NAD+ oxidoreductase (phosphorylating) (EC 1.2.1.12, 1.2.1.59), encoded by WP_003947461.1 or WP_003948601.1 or WP_015506960.1. Included by getKEGGModelFromOrganism (using HMMs)
- ATP + 3-Phospho-D-glycerate <=> ADP + 3-Phospho-D-glyceroyl phosphate in the system. ATP:3-phospho-D-glycerate 1-phosphotransferase (EC 2.7.2.3), encoded by WP_003947460.1. Included by getKEGGModelFromOrganism (using HMMs)

Subsystem: Carbon fixation in photosynthetic organisms